One subsystem of 203.100 (emmamglass/PATHGENN), a genome-scale metabolic model of Campylobacter rectus: 15 reactions and 12 genes.
The model file names no subsystems; reactions are grouped by the subsystem or pathway that their identifiers have in BiGG, VMH, KEGG or MetaCyc, so a group may be only a fragment of its pathway.
Gene identifiers with a prefix, such as wsu:WS2117, appear to be sequence matches in KEGG and can belong to other species.

1. Gtp 8,9-Hydrolase, EC 3.5.4.16
   GTP + H2O -> Formamidopyrimidine nucleoside triphosphate + H+  (cytosol)
   Genes: wsu:WS2117 or crx:CRECT_1506 or crx:CRECT_2277

2. Formamidopyrimidine Nucleoside Triphosphate Amidohydrolase, EC 3.5.4.16
   H2O + Formamidopyrimidine nucleoside triphosphate <-> Formate + 2,5-Diaminopyrimidine nucleoside triphosphate + H+  (cytosol)
   Genes: wsu:WS2117 or crx:CRECT_1506 or crx:CRECT_2277

3. 2,5-Diaminopyrimidine Nucleoside Triphosphate Mutase, EC 3.5.4.16
   2,5-Diaminopyrimidine nucleoside triphosphate <-> 2,5-Diamino-6-(5'-triphosphoryl-3',4'-trihydroxy-2'-oxopentyl)- amino-4-oxopyrimidine  (cytosol)
   Genes: wsu:WS2117 or crx:CRECT_1506 or crx:CRECT_2277

4. 2-Amino-4-Hydroxy-6-(Erythro-1,2,3-Trihydroxypropyl) Dihydropteridine Triphosphate Hydrolase, EC 3.5.4.16
   2,5-Diamino-6-(5'-triphosphoryl-3',4'-trihydroxy-2'-oxopentyl)- amino-4-oxopyrimidine -> 7,8-Dihydroneopterin 3'-triphosphate + H2O  (cytosol)
   Genes: wsu:WS2117 or crx:CRECT_1506 or crx:CRECT_2277

5. 2-Amino-4-Hydroxy-6-(Erythro-1,2,3-Trihydroxypropyl) Dihydropteridine Triphosphate Phosphohydrolase (Alkaline Optimum), EC 3.1.3.1
   3 H2O + 7,8-Dihydroneopterin 3'-triphosphate -> 3 Phosphate + 2 H+ + Dihydroneopterin  (cytosol)
   Genes: llm:llmg_1854

6. Dihydroneopterin Aldolase, EC 4.1.2.25
   Dihydroneopterin <-> Glycolaldehyde + 6-hydroxymethyl dihydropterin  (cytosol)
   Genes: crx:CRECT_2054

7. 2-Amino-4-hydroxy-6-hydroxymethyl-7,8-dihydropteridine:4-, EC 2.5.1.15
   6-hydroxymethyl dihydropterin + ABEE <-> H2O + Dihydropteroate  (cytosol)
   Genes: crx:CRECT_0924

8. 7,8-dihydrofolate synthetase, EC 6.3.2.12, 6.3.2.17
   ATP + L-Glutamate + Dihydropteroate -> Dihydrofolate + ADP + Phosphate + H+  (cytosol)
   Genes: crx:CRECT_0765

9. 2-amino-4-hydroxy-6-hydroxymethyldihydropteridine diphosphokinase, EC 2.7.6.3
   ATP + 6-hydroxymethyl dihydropterin <-> AMP + 2 H+ + 2-Amino-4-hydroxy-6-hydroxymethyl-7-8-dihydropteridinediphosphate  (cytosol)
   Genes: crx:CRECT_0254

10. (2-amino-4-hydroxy-7,8-dihydropteridin-6-yl)methyl-diphosphate:4-aminobenzoate 2-amino-4-hydroxydihydropteridine-6-methenyltransferase, EC 2.5.1.15
   ABEE + 2-Amino-4-hydroxy-6-hydroxymethyl-7-8-dihydropteridinediphosphate -> Dihydropteroate + PPi  (cytosol)
   Genes: crx:CRECT_0924

11. Dihydroneopterin triphosphate pyrophosphatase, EC 3.6.1.-, 3.6.1.67
   H2O + 7,8-Dihydroneopterin 3'-triphosphate -> Dihydroneopterin phosphate + PPi + H+  (cytosol)
   Genes: meu:ACJ67_00655

12. 2-Amino-4-Hydroxy-6-(Erythro-1,2,3-Trihydroxypropyl) Dihydropteridine Triphosphate Lyase, EC 4.2.3.12
   7,8-Dihydroneopterin 3'-triphosphate <-> Triphosphate + 6-Pyruvoyltetrahydropterin  (cytosol)
   Genes: crx:CRECT_2125

13. 7,8-Dihydroneopterin 3'-Triphosphate Acetaldehyde-Lyase (6-Carboxy-5,6,7,8-Tetrahydropterin And Triphosphate-Forming), EC 4.1.2.50
   H2O + 7,8-Dihydroneopterin 3'-triphosphate <-> 2-amino-4-oxo-3,4,5,6,7,8-hexahydropteridine-6-carboxylate + H+ + Acetaldehyde + Triphosphate  (cytosol)
   Genes: crx:CRECT_2125

14. 7-carboxy-7-carbaguanine:ammonia ligase (ADP-forming), EC 6.3.4.20
   2-amino-4-oxo-4,7-dihydro-3H-pyrrolo[2,3-d]pyrimidine-5-carboxylate + ATP + NH3 -> 7-Cyano-7-deazaguanine + H2O + ADP + Phosphate + H+  (cytosol)
   Genes: crx:CRECT_1566

15. Molybdenum Cofactor Biosynthesis Protein 1, EC 4.1.99.18
   H2O + GTP -> 8-amino-2,12,12-trihydroxy-4,4a,5a,6,9,10,11,11a,12,12a-decahydro-[1,3,2]dioxaphosphinino[4',5':5,6]pyrano[3,2-g]pteridine 2-oxide + PPi + H+  (cytosol)
   Genes: crx:CRECT_2123

Genes: wsu:WS2117, crx:CRECT_1506, crx:CRECT_2277, crx:CRECT_0924, crx:CRECT_2054, crx:CRECT_1566, crx:CRECT_0765, llm:llmg_1854, meu:ACJ67_00655, crx:CRECT_2125, crx:CRECT_0254, crx:CRECT_2123

Subsystem: Folate biosynthesis